jmc_EC_iJO_KO (jeremymchacon/comets_protocols): genome-scale metabolic model of an organism or community that the file does not name
File jmc_EC_iJO_KO.xml in the GitHub repository jeremymchacon/comets_protocols.

The model has 2583 reactions, 1805 metabolites and 0 genes. Metabolites by compartment: cytosol 1039, periplasm 442, extracellular space 324.
The model file names no subsystems; reactions are grouped by the subsystem or pathway that their identifiers have in BiGG, VMH, KEGG or MetaCyc, so a group may be only a fragment of its pathway.

Subsystems (reactions, genes):
- Transport, Inner Membrane: 321, 0
- Transport, Outer Membrane Porin: 268, 0
- Glycerophospholipid metabolism: 248, 0
- Cofactor and Prosthetic Group Biosynthesis: 218, 0
- Alternate Carbon Metabolism: 194, 0
- Exchange and demand reactions: 172, 0
- Exchange/demand reaction: 158, 0
- Nucleotide Salvage Pathway: 139, 0
- Cell Envelope Biosynthesis: 134, 0
- Inorganic Ion Transport and Metabolism: 112, 0
- Lipopolysaccharide Biosynthesis / Recycling: 71, 0
- Oxidative Phosphorylation: 48, 0
- Transport, Outer Membrane: 45, 0
- Membrane Lipid Metabolism: 41, 0
- Arginine and proline metabolism: 40, 0
- Murein Recycling: 38, 0
- Purine and Pyrimidine Biosynthesis: 25, 0
- Tyrosine, Tryptophan, and Phenylalanine Metabolism: 23, 0
- tRNA charging: 22, 0
- Glycolysis / Gluconeogenesis: 22, 0
- Threonine and Lysine Metabolism: 17, 0
- Valine, leucine, and isoleucine metabolism: 16, 0
- Methionine Metabolism: 15, 0
- Nitrogen metabolism: 15, 0
- Murein Biosynthesis: 15, 0
- Glycine and Serine Metabolism: 14, 0
- Citric Acid Cycle: 14, 0
- Pentose phosphate pathway: 12, 0
- Cysteine Metabolism: 12, 0
- Reactions with no subsystem: 10, 0
- Pyruvate metabolism: 10, 0
- Histidine metabolism: 10, 0
- Folate Metabolism: 9, 0
- Methylglyoxal Metabolism: 9, 0
- Transport: 9, 0
- Alanine and Aspartate Metabolism: 9, 0
- Anaplerotic Reactions: 8, 0
- Transport, periplasmatic: 7, 0
- Glutamate metabolism: 6, 0
- Glyoxylate Metabolism: 4, 0
- Glycine, serine, alanine, and threonine metabolism: 2, 0
- Alternate Carbon: 2, 0
- Biomass and maintenance functions: 2, 0
- Respiration: 2, 0
- ROS Detoxification: 2, 0
- Benzoate degradation: 1, 0
- Nucleotides and nucleic acids: 1, 0
- Selenoamino acid metabolism: 1, 0
- Glycine, serine and threonine metabolism: 1, 0
- Alternate Carbon and Nitrogen source, Amines and Polyamines Metabolism: 1, 0
- Other Amino Acid Metabolism: 1, 0
- Ubiquinone and other terpenoid-quinone biosynthesis: 1, 0
- Butanoate metabolism: 1, 0
- Sulfite metabolism: 1, 0
- Iron uptake and metabolism: 1, 0
- Glutathione metabolism: 1, 0
- Sulfur metabolism: 1, 0
- Cofactor and Prosthetic Group Metabolism: 1, 0

Biomass reaction Ec_biomass_iJO1366_WT_53p95M: 0.000223 10-Formyltetrahydrofolate [cytosol] + 0.000223 2-Demethylmenaquinol 8 [cytosol] + 2.5e-05 [2Fe-2S] iron-sulfur cluster [cytosol] + 0.000248 [4Fe-4S] iron-sulfur cluster [cytosol] + 0.000223 5-Methyltetrahydrofolate [cytosol] + 0.000279 Acetyl-CoA [cytosol] + 0.000223 Adenosylcobalamin [cytosol] + 0.499149 ala-L [cytosol] + 0.000223 S-Adenosyl-L-methionine [cytosol] + 0.28742 arg-L [cytosol] + 0.234232 asn-L [cytosol] + 0.234232 asp-L [cytosol] + 54.12 ATP C10H12N5O13P3 [cytosol] + 0.000116 Bis-molybdopterin guanine dinucleotide [cytosol] + 2e-06 Biotin [cytosol] + 0.004952 Calcium [cytosol] + 0.000223 Chorismate [cytosol] + 0.004952 Chloride [cytosol] + 0.000168 Coenzyme A [cytosol] + 2.4e-05 Co2+ [cytosol] + 0.129799 CTP C9H12N3O14P3 [cytosol] + 0.000674 Copper [cytosol] + 0.088988 cys-L [cytosol] + 0.024805 DATP C10H12N5O12P3 [cytosol] + 0.025612 DCTP C9H12N3O13P3 [cytosol] + 0.025612 DGTP C10H12N5O13P3 [cytosol] + 0.024805 DTTP C10H13N2O14P3 [cytosol] + 0.000223 Enterochelin [cytosol] + 0.000223 Flavin adenine dinucleotide oxidized [cytosol] + 0.006388 Fe2+ [cytosol] + 0.007428 Iron (Fe3+) [cytosol] + 0.255712 gln-L [cytosol] + 0.255712 glu-L [cytosol] + 0.595297 Glycine [cytosol] + 0.154187 Glycogen C6H10O5 [cytosol] + 0.000223 Reduced glutathione [cytosol] + 0.209121 GTP C10H12N5O14P3 [cytosol] + 48.7529 H2O [cytosol] + 0.000223 Heme O C49H56FeN4O5 [cytosol] + 0.092056 his-L [cytosol] + 0.282306 ile-L [cytosol] + 0.18569 Potassium [cytosol] + 0.437778 leu-L [cytosol] + 3e-06 Lipoate (protein bound) [cytosol] + 0.333448 lys-L [cytosol] + 3.1e-05 Malonyl CoA C24H33N7O19P3S [cytosol] + 0.149336 met-L [cytosol] + 0.008253 Magnesium [cytosol] + 0.000223 5,10-Methylenetetrahydrofolate [cytosol] + 0.000658 Manganese [cytosol] + 7e-06 Molybdate [cytosol] + 7e-06 Molybdopterin cytosine dinucleotide [cytosol] + 7e-06 Molybdopterin guanine dinucleotide [cytosol] + 0.000223 Menaquinol 8 [cytosol] + 0.001787 Nicotinamide adenine dinucleotide [cytosol] + 4.5e-05 Nicotinamide adenine dinucleotide - reduced [cytosol] + 0.000112 Nicotinamide adenine dinucleotide phosphate [cytosol] + 0.000335 Nicotinamide adenine dinucleotide phosphate - reduced [cytosol] + 0.012379 Ammonium [cytosol] + 0.000307 Nickel [cytosol] + 0.012366 Phosphatidylethanolamine (dihexadecanoyl, n-C16:0) [cytosol] + 0.009618 Phosphatidylethanolamine (dihexadec-9enoyl, n-C16:1) [cytosol] + 0.004957 Phosphatidylethanolamine (dioctadec-11-enoyl, n-C18:1) [cytosol] + 0.005707 Phosphatidylglycerol (dihexadecanoyl, n-C16:0) [cytosol] + 0.004439 Phosphatidylglycerol (dihexadec-9-enoyl, n-C16:1) [cytosol] + 0.002288 Phosphatidylglycerol (dioctadec-11-enoyl, n-C18:1) [cytosol] + 0.180021 phe-L [cytosol] + 0.000223 Protoheme C34H30FeN4O4 [cytosol] + 0.214798 pro-L [cytosol] + 0.03327 Putrescine [cytosol] + 0.000223 Pyridoxal 5'-phosphate [cytosol] + 0.000223 Ubiquinol-8 [cytosol] + 0.000223 Riboflavin C17H20N4O6 [cytosol] + 0.209684 ser-L [cytosol] + 0.000223 Siroheme C42H36FeN4O16 [cytosol] + 0.004126 Sulfate [cytosol] + 0.006744 Spermidine [cytosol] + 9.8e-05 Succinyl-CoA [cytosol] + 0.000223 5,6,7,8-Tetrahydrofolate [cytosol] + 0.000223 Thiamine diphosphate [cytosol] + 0.246506 thr-L [cytosol] + 0.055234 trp-L [cytosol] + 0.133993 tyr-L [cytosol] + 5.5e-05 Undecaprenyl diphosphate [cytosol] + 0.140101 UTP C9H11N2O15P3 [cytosol] + 0.411184 val-L [cytosol] + 0.000324 Zinc [cytosol] + 0.008151 Core oligosaccharide lipid A [extracellular space] + 0.002944 Cardiolipin (tetrahexadecanoyl, n-C16:0) [periplasm] + 0.00229 Cardiolipin (tetrahexadec-9-enoyl, n-C16:1) [periplasm] + 0.00118 Cardiolipin (tetraoctadec-11-enoyl, n-C18:1) [periplasm] + 0.001345 Two linked disacharide tripeptide murein units (uncrosslinked, middle of chain) [periplasm] + 0.000605 Two disacharide linked murein units, tripeptide crosslinked tetrapeptide (A2pm->D-ala) (middle of chain) [periplasm] + 0.005381 Two linked disacharide tetrapeptide murein units (uncrosslinked, middle of chain) [periplasm] + 0.005448 Two disacharide linked murein units, tetrapeptide corsslinked tetrapeptide (A2pm->D-ala) (middle of chain) [periplasm] + 0.000673 Three disacharide linked murein units (tetrapeptide crosslinked tetrapeptide (A2pm->D-ala) & tetrapeptide corsslinked tetrapeptide (A2pm->D-ala)) (middle of chain) [periplasm] + 0.031798 Phosphatidylethanolamine (dihexadecanoyl, n-C16:0) [periplasm] + 0.024732 Phosphatidylethanolamine (dihexadec-9enoyl, n-C16:1) [periplasm] + 0.012747 Phosphatidylethanolamine (dioctadec-11-enoyl, n-C18:1) [periplasm] + 0.004892 Phosphatidylglycerol (dihexadecanoyl, n-C16:0) [periplasm] + 0.003805 Phosphatidylglycerol (dihexadec-9-enoyl, n-C16:1) [periplasm] + 0.001961 Phosphatidylglycerol (dioctadec-11-enoyl, n-C18:1) [periplasm] => 53.95 ADP C10H12N5O10P2 [cytosol] + 53.95 H+ [cytosol] + 53.9459 Phosphate [cytosol] + 0.749831 Diphosphate [cytosol]

Biomass reaction Ec_biomass_iJO1366_core_53p95M: 0.000223 2-Octaprenyl-6-hydroxyphenol [cytosol] + 0.019456 KDO(2)-lipid IV(A) [extracellular space] + 0.013894 Two disacharide linked murein units, pentapeptide crosslinked tetrapeptide (A2pm->D-ala) (middle of chain) [periplasm] + 0.000223 10-Formyltetrahydrofolate [cytosol] + 2.6e-05 [2Fe-2S] iron-sulfur cluster [cytosol] + 0.00026 [4Fe-4S] iron-sulfur cluster [cytosol] + 0.513689 ala-L [cytosol] + 0.000223 S-Adenosyl-L-methionine [cytosol] + 0.295792 arg-L [cytosol] + 0.241055 asn-L [cytosol] + 0.241055 asp-L [cytosol] + 54.1248 ATP C10H12N5O13P3 [cytosol] + 0.000122 Bis-molybdopterin guanine dinucleotide [cytosol] + 2e-06 Biotin [cytosol] + 0.005205 Calcium [cytosol] + 0.005205 Chloride [cytosol] + 0.000576 Coenzyme A [cytosol] + 2.5e-05 Co2+ [cytosol] + 0.133508 CTP C9H12N3O14P3 [cytosol] + 0.000709 Copper [cytosol] + 0.09158 cys-L [cytosol] + 0.026166 DATP C10H12N5O12P3 [cytosol] + 0.027017 DCTP C9H12N3O13P3 [cytosol] + 0.027017 DGTP C10H12N5O13P3 [cytosol] + 0.026166 DTTP C10H13N2O14P3 [cytosol] + 0.000223 Flavin adenine dinucleotide oxidized [cytosol] + 0.006715 Fe2+ [cytosol] + 0.007808 Iron (Fe3+) [cytosol] + 0.26316 gln-L [cytosol] + 0.26316 glu-L [cytosol] + 0.612638 Glycine [cytosol] + 0.215096 GTP C10H12N5O14P3 [cytosol] + 48.6015 H2O [cytosol] + 0.094738 his-L [cytosol] + 0.290529 ile-L [cytosol] + 0.195193 Potassium [cytosol] + 0.450531 leu-L [cytosol] + 0.343161 lys-L [cytosol] + 0.153686 met-L [cytosol] + 0.008675 Magnesium [cytosol] + 0.000223 5,10-Methylenetetrahydrofolate [cytosol] + 0.000691 Manganese [cytosol] + 7e-06 Molybdate [cytosol] + 0.001831 Nicotinamide adenine dinucleotide [cytosol] + 0.000447 Nicotinamide adenine dinucleotide phosphate [cytosol] + 0.013013 Ammonium [cytosol] + 0.000323 Nickel [cytosol] + 0.017868 Phosphatidylethanolamine (dihexadecanoyl, n-C16:0) [cytosol] + 0.054154 Phosphatidylethanolamine (dihexadec-9enoyl, n-C16:1) [cytosol] + 0.185265 phe-L [cytosol] + 0.000223 Protoheme C34H30FeN4O4 [cytosol] + 0.221055 pro-L [cytosol] + 0.000223 Pyridoxal 5'-phosphate [cytosol] + 0.000223 Riboflavin C17H20N4O6 [cytosol] + 0.215792 ser-L [cytosol] + 0.000223 Siroheme C42H36FeN4O16 [cytosol] + 0.004338 Sulfate [cytosol] + 0.000223 5,6,7,8-Tetrahydrofolate [cytosol] + 0.000223 Thiamine diphosphate [cytosol] + 0.253687 thr-L [cytosol] + 0.056843 trp-L [cytosol] + 0.137896 tyr-L [cytosol] + 5.5e-05 Undecaprenyl diphosphate [cytosol] + 0.144104 UTP C9H11N2O15P3 [cytosol] + 0.423162 val-L [cytosol] + 0.000341 Zinc [cytosol] + 0.045946 Phosphatidylethanolamine (dihexadecanoyl, n-C16:0) [periplasm] + 0.02106 Phosphatidylethanolamine (dihexadec-9enoyl, n-C16:1) [periplasm] => 53.95 ADP C10H12N5O10P2 [cytosol] + 53.95 H+ [cytosol] + 53.9457 Phosphate [cytosol] + 0.773903 Diphosphate [cytosol]